One subsystem of 1680.104 (emmamglass/ProbioticsAndWomensHealth), a genome-scale metabolic model of Bifidobacterium adolescentis: 3 reactions and 1 gene.
The model file names no subsystems; reactions are grouped by the subsystem or pathway that their identifiers have in BiGG, VMH, KEGG or MetaCyc, so a group may be only a fragment of its pathway.
Identifiers like cdo:CDOO_09020 are KEGG genes, often of other species, which seem to stand in for this genome's matching genes.

1. rxn07686, EC 1.3.3.6
   FAD + OPC4-CoA <=> trans-2-Enoyl-OPC4-CoA + FADH2  (cytosol)
   Genes: cdo:CDOO_09020

2. rxn07678, EC 1.3.3.6
   OPC8-CoA + FAD <=> trans-2-Enoyl-OPC8-CoA + FADH2  (cytosol)
   Genes: cdo:CDOO_09020

3. rxn07682, EC 1.3.3.6
   OPC6-CoA + FAD <=> trans-2-Enoyl-OPC6-CoA + FADH2  (cytosol)
   Genes: cdo:CDOO_09020

Subsystem: alpha-Linolenic acid metabolism